Oscillatoria-nigro-viridis (paromita98/RECONSTRUCTION-OF-GENOME-SCALE-METABOLIC-MODEL): methylerythritol phosphate pathway II
Organism: an organism or community that the file does not name
13 reactions and 6 genes.

1. CTP: 2-C-Methyl-D-erythritol 4-phosphate cytidylyltransferase (rxn03907_c0), EC 2.7.7.60
   CTP + 2-C-methyl-D-erythritol4-phosphate <=> PPi + 4--cytidine5-diphospho-2-C-methyl-D-erythritol  (cytosol)
   Genes: NC_019729_1_5696032_5696703

2. ATP:4-(Cytidine 5'-diphospho)-2-C-methyl-D-erythritol 2-phosphotransferase (rxn03908_c0), EC 2.7.1.148
   ATP + 4--cytidine5-diphospho-2-C-methyl-D-erythritol => H+ + ADP + 2-phospho-4--cytidine5-diphospho-2-C-methyl-D-erythritol  (cytosol)

3. 2-Phospho-4-(cytidine 5'-diphospho)-2-C-methyl-D-erythritol CMP-lyase (cyclizing) (rxn03910_c0), EC 4.6.1.12
   2-phospho-4--cytidine5-diphospho-2-C-methyl-D-erythritol => CMP + 2-C-methyl-D-erythritol2-4-cyclodiphosphate  (cytosol)

4. (E)-4-hydroxy-3-methylbut-2-en-1-yl-diphosphate:protein-disulfide (rxn06991_c0), EC 1.17.7.1, 1.17.4.3
   2-C-methyl-D-erythritol2-4-cyclodiphosphate + Protein dithiol => H2O + 1-Hydroxy-2-methyl-2-butenyl 4-diphosphate + Protein disulfide  (cytosol)
   Genes: NC_019729_1_803767_802550

5. isopentenyl-diphosphate:NAD(P)+ oxidoreductase (rxn04113_c0), EC 1.17.7.4, 1.17.1.2
   H+ + NADPH + 1-Hydroxy-2-methyl-2-butenyl 4-diphosphate => H2O + NADP + Isopentenyldiphosphate  (cytosol)
   Genes: NC_019729_1_5030474_5031670

6. Isopentenyl-diphosphate delta3-delta2-isomerase (rxn00830_c0), EC 5.3.3.2
   Isopentenyldiphosphate <=> DMAPP  (cytosol)
   Genes: NC_019729_1_4617876_4616920

7. 1-hydroxy-2-methyl-2-(E)-butenyl 4-diphosphate reductase (dmpp) (rxn08352_c0), EC 1.17.7.4, 1.17.1.2
   H2O + NAD + DMAPP => H+ + NADH + 1-Hydroxy-2-methyl-2-butenyl 4-diphosphate  (cytosol)
   Genes: NC_019729_1_5030474_5031670

8. dimethyallyl diphosphate:NADP+ oxidoreductase (rxn04996_c0), EC 1.17.7.4, 1.17.1.2
   H+ + NADPH + 1-Hydroxy-2-methyl-2-butenyl 4-diphosphate => H2O + NADP + DMAPP  (cytosol)
   Genes: NC_019729_1_5030474_5031670

9. isopentenyl-diphosphate:NAD+ oxidoreductase (rxn08756_c0), EC 1.17.7.4, 1.17.1.2
   H+ + NADH + 1-Hydroxy-2-methyl-2-butenyl 4-diphosphate => H2O + NAD + Isopentenyldiphosphate  (cytosol)
   Genes: NC_019729_1_5030474_5031670

10. (E)-4-hydroxy-3-methylbut-2-enyl-diphosphate synthase (rxn26477_c0), EC 1.17.7.1, 1.17.4.3
   2 H+ + 2-C-methyl-D-erythritol2-4-cyclodiphosphate + 2 Reducedferredoxin => H2O + 1-Hydroxy-2-methyl-2-butenyl 4-diphosphate + 2 Oxidizedferredoxin  (cytosol)
   Genes: NC_019729_1_803767_802550

11. 1-Deoxy-D-xylulose-5-phosphate pyruvate-lyase (carboxylating) (rxn03909_c0), EC 2.2.1.7, 4.1.3.37
   H+ + Pyruvate + Glyceraldehyde3-phosphate => CO2 + 1-deoxy-D-xylulose5-phosphate  (cytosol)
   Genes: NC_019729_1_4121925_4123823

12. 1-Deoxy-D-xylulose-5-phosphate isomeroreductase (rxn03958_c0), EC 1.1.1.267
   NADP + 2-C-methyl-D-erythritol4-phosphate <=> H+ + NADPH + 1-deoxy-D-xylulose5-phosphate  (cytosol)
   Genes: NC_019729_1_53435_52293

13. Isopentenyl phosphate isomerase (rxn13773_c0), EC 5.3.3.2
   Isopentenyl phosphate <=> DMAP  (cytosol)
   Genes: NC_019729_1_4617876_4616920